Porphyrin and chlorophyll metabolism in Synechocystis sp. PCC 6803
Subsystem of Synechocystis sp. PCC 6803_GCF_001318385.1.seed (wupeng1998/PEAR), a genome-scale metabolic model of Synechocystis sp. PCC 6803. It holds 51 reactions and 43 genes.
The model file names no subsystems; reactions are grouped by the subsystem or pathway that their identifiers have in BiGG, VMH, KEGG or MetaCyc, so a group may be only a fragment of its pathway.

reaction | equation | compartment | EC | gene rule | PMID
Uroporphyrinogen I carboxy-lyase | 4 H+ + UroporphyrinogenI -> 4 CO2 + CoproporphyrinogenI | cytosol | 4.1.1.37 | WP_010874048.1 | -
ATP:cob(I)yrinic acid-a,c-diamide Cobeta-adenosyltransferase | ATP + H+ + Cob(I)yrinate diamide -> Triphosphate + Adenosyl cobyrinate diamide | cytosol | 2.5.1.17 | WP_010872563.1 | -
adenosylcobyric acid synthase (glutamine-hydrolysing) | 4 H2O + 4 ATP + 4 L-Glutamine + Adenosyl cobyrinate diamide -> 4 ADP + 4 Phosphate + 4 L-Glutamate + 4 H+ + Adenosylcobyric acid | cytosol | 6.3.5.10 | WP_014407147.1 | -
L-Glutamate:tRNA(Glu) ligase (AMP-forming) | ATP + L-Glutamate + tRNA-Glu -> PPi + AMP + H+ + L-Glutamyl-tRNA-Glu | cytosol | 6.1.1.17, 6.1.1.24 | WP_010873656.1 or WP_010873656.1 | -
L-glutamate-semialdehyde: NADP+ oxidoreductase(L-glutamyl-tRNA(Glu)-forming) | NADPH + H+ + L-Glutamyl-tRNA-Glu <-> NADP + L-Glutamate1-semialdehyde + tRNA-Glu | cytosol | 1.2.1.70 | WP_010872368.1 | -
(S)-4-Amino-5-oxopentanoate 4,5-aminomutase | 5-Aminolevulinate <-> L-Glutamate1-semialdehyde | cytosol | 5.4.3.8 | WP_010873413.1 | -
adenosylcobyric acid:(R)-1-aminopropan-2-yl phosphate ligase | ATP + (R)-1-Aminopropan-2-yl phosphate + Adenosylcobyric acid -> ADP + Phosphate + H+ + Adenosyl cobinamide phosphate | cytosol | 6.3.1.10 | WP_010873200.1 | -
Adenosyl cobinamide phosphate guanyltransferase | GTP + Adenosyl cobinamide phosphate -> PPi + H+ + Adenosylcobinamide-GDP | cytosol | 2.7.7.62 | WP_010873440.1 | -
Adenosylcobalamin 5'-phosphate synthase | alpha-Ribazole + Adenosylcobinamide-GDP <-> H+ + GMP + Calomide | cytosol | 2.7.8.26 | WP_010873582.1 | -
adenosylcobyric acid:(R)-1-aminopropan-2-ol ligase (ADP-forming) | ATP + 1-Aminopropan-2-ol + Adenosylcobyric acid -> ADP + Phosphate + H+ + Adenosyl cobinamide | cytosol | 6.3.1.10 | WP_010873200.1 | -
Adenosyl cobinamide kinase | ATP + Adenosyl cobinamide -> ADP + H+ + Adenosyl cobinamide phosphate | cytosol | 2.7.1.156 | WP_010873440.1 | -
rxn04413 | GTP + Adenosyl cobinamide -> GDP + H+ + Adenosyl cobinamide phosphate | cytosol | 2.7.1.156 | WP_010873440.1 | -
chlorophyllide-a:phytyl-diphosphate phytyltransferase | H+ + Chlorophyllide + Phytyl diphosphate -> PPi + Chlorophyll a | cytosol | 2.5.1.62 | WP_010873507.1 | -
5-aminolevulinate hydro-lyase (adding 5-aminolevulinate and cyclizing; porphobilinogen-forming) | 2 5-Aminolevulinate -> 2 H2O + H+ + Porphobilinogen | cytosol | 4.2.1.24 | WP_010872691.1 | -
porphobilinogen:(4-[2-carboxyethyl]-3-[carboxymethyl]pyrrol-2-yl)methyltransferase (hydrolysing) | H2O + 4 Porphobilinogen -> 4 NH3 + Hydroxymethylbilane | cytosol | 2.5.1.61, 4.3.1.8 | WP_010872335.1 | -
Hydroxymethylbilane hydro-lyase(cyclizing) | Hydroxymethylbilane <-> H2O + UroporphyrinogenIII | cytosol | 4.2.1.75 | WP_010873292.1 | -
Uroporphyrinogen-III carboxy-lyase | 4 H+ + UroporphyrinogenIII -> 4 CO2 + CoproporphyrinogenIII | cytosol | 4.1.1.37 | WP_010874048.1 | -
coproporphyrinogen-III:S-adenosyl-L-methionine oxidoreductase(decarboxylating) | 2 S-Adenosyl-L-methionine + CoproporphyrinogenIII -> 2 CO2 + 2 L-Methionine + ProtoporphyrinogenIX + 2 5'-Deoxyadenosine | cytosol | 1.3.98.3, 1.3.99.22 | WP_010872841.1 | -
protoporphyrinogen oxidase | 3 O2 + ProtoporphyrinogenIX -> 3 H2O2 + Protoporphyrin | cytosol | 1.3.3.4 | - | -
Magnesium-protoporphyrin IX chelatase | H2O + ATP + Mg + Protoporphyrin -> ADP + Phosphate + 3 H+ + Mg-protoporphyrin IX | cytosol | 6.6.1.1 | WP_010871668.1 or WP_010871795.1 or WP_010871417.1 | -
S-adenosyl-L-methionine:magnesium-protoporphyrin-IX O-methyltransferase | S-Adenosyl-L-methionine + Mg-protoporphyrin IX <-> S-Adenosyl-homocysteine + Mg-Protoporphyrin IX 13-monomethyl ester | cytosol | 2.1.1.11 | WP_010874036.1 | -
cobalt-precorrin-4 methyltransferase | S-Adenosyl-L-methionine + Cobalt-precorrin 4 <-> S-Adenosyl-homocysteine + H+ + Cobalt-precorrin 5 | cytosol | 2.1.1.133 | WP_010871331.1 | -
S-adenosyl-L-methionine:cobalt-precorrin-5B (C1)-methyltransferase | S-Adenosyl-L-methionine + Cobalt-precorrin 5B <-> S-Adenosyl-homocysteine + H+ + Cobalt-precorrin 6 | cytosol | 2.1.1.195 | WP_020861568.1 | -
precorrin-3B C17-methyltransferase | S-Adenosyl-L-methionine + Cobalt-precorrin 3 <-> S-Adenosyl-homocysteine + Cobalt-precorrin 4 | cytosol | 2.1.1.131 | WP_010871508.1 | -
rxn07588 | S-Adenosyl-L-methionine + Cobalt-precorrin 6B <-> S-Adenosyl-homocysteine + H+ + Cobalt-precorrin 7 | cytosol | 2.1.1.-, 2.1.1.132 | WP_010873869.1 | -
S-adenosyl-L-methionine:cobalt-precorrin-7 C5-methyltransferase | S-Adenosyl-L-methionine + Cobalt-precorrin 7 <-> S-Adenosyl-homocysteine + H+ + Cobalt-precorrin 8 | cytosol | 2.1.1.289 | WP_010873869.1 | -
S-adenosyl-L-methionine:cobalt-factor-II C20-methyltransferase | S-Adenosyl-L-methionine + Cobalt-precorrin 2 <-> S-Adenosyl-homocysteine + H+ + Cobalt-factor III | cytosol | 2.1.1.151 | WP_010872319.1 | -
precorrin-8X methylmutase | 2 H+ + Cobalt-precorrin 8 <-> Cobyrinate | cytosol | 5.4.1.2, 5.4.99.60 | WP_010873930.1 or WP_010873019.1 | -
cobyrinate:L-glutamine amido-ligase (ADP-forming) | 2 H2O + 2 ATP + 2 L-Glutamine + Cobyrinate -> 2 ADP + 2 Phosphate + 2 L-Glutamate + 2 H+ + Cob(II)yrinate diamide | cytosol | 6.3.5.11 | WP_010871650.1 | -
S-adenosyl-L-methionine:precorrin-7 C15-methyltransferase (C-12-decarboxylating) | S-Adenosyl-L-methionine + Cobalt-precorrin 7 -> CO2 + S-Adenosyl-homocysteine + Cobalt-precorrin 8 | cytosol | 2.1.1.196 | WP_010873869.1 | -
precorrin-6A reductase | NADPH + H+ + Cobalt-precorrin 6 <-> NADP + Cobalt-precorrin 6B | cytosol | 1.3.1.54 | WP_010871348.1 | -
cobalt-precorrin 5A acylhydrolase | H2O + Cobalt-precorrin 5 <-> Acetaldehyde + Cobalt-precorrin 5B | cytosol | 3.7.1.12 | WP_010871508.1 | -
magnesium-protoporphyrin-IX 13-monomethyl ester,NADPH:oxygen oxidoreductase (hydroxylating) | NADPH + O2 + H+ + Mg-Protoporphyrin IX 13-monomethyl ester -> H2O + NADP + 13(1)-Hydroxy-Mg-protoporphyrin IX 13-monomethyl ester | cytosol | 1.14.13.81 | WP_010871211.1 or WP_010872843.1 | -
magnesium-protoporphyrin-IX 13-monomethyl ester,NADPH:oxygen oxidoreductase (hydroxylating) | NADPH + O2 + H+ + 13(1)-Hydroxy-Mg-protoporphyrin IX 13-monomethyl ester -> 2 H2O + NADP + 13(1)-Oxo-Mg-protoporphyrin IX 13-monomethyl ester | cytosol | 1.14.13.81 | WP_010871211.1 or WP_010872843.1 | -
magnesium-protoporphyrin-IX 13-monomethyl ester,NADPH:oxygen oxidoreductase (hydroxylating) | NADPH + O2 + 13(1)-Oxo-Mg-protoporphyrin IX 13-monomethyl ester -> 2 H2O + NADP + Divinylprotochlorophyllide | cytosol | 1.14.13.81 | WP_010871211.1 or WP_010872843.1 | -
chlorophyllide-a:NADP+ 7,8-oxidoreductase | NADP + Divinyl chlorophyllide a <-> NADPH + H+ + Divinylprotochlorophyllide | cytosol | 1.3.1.33 | WP_010873808.1 | -
protoheme ferro-lyase (protoporphyrin-forming) | Protoporphyrin + Fe2+ <-> Heme + 2 H+ | cytosol | 4.99.1.1 | WP_010873751.1 | -
protoheme IX farnesyltransferase | H2O + Heme + Farnesyldiphosphate -> PPi + H+ + hemeO | cytosol | 2.5.1.- | WP_010872804.1 | -
Coproporphyrinogen:oxygen oxidoreductase(decarboxylating) | O2 + 2 H+ + CoproporphyrinogenIII -> 2 H2O + 2 CO2 + ProtoporphyrinogenIX | cytosol | 1.3.3.3 | WP_010871493.1 | -
L-threonine-O-3-phosphate carboxy-lyase | H+ + L-Threonine phosphate -> CO2 + (R)-1-Aminopropan-2-yl phosphate | cytosol | 4.1.1.81 | WP_014407088.1 | -
Chlorophyllide-a:NADP+ 7,8-oxidoreductase | NADP + Chlorophyllide <-> NADPH + H+ + Protochlorophyllide | cytosol | 1.3.1.33 | WP_010873808.1 | -
hydrogenobyrinic-acid-a,c-diamide:cobalt cobalt-ligase (ADP-forming) | H2O + ATP + Co2+ + Hydrogenobyrinate diamide -> ADP + Phosphate + 2 H+ + Cob(II)yrinate diamide | cytosol | 6.6.1.2 | WP_010872819.1 or WP_010872023.1 | -
ATP:cobinamide Cobeta-adenosyltransferase | ATP + H+ + Cobinamide -> Triphosphate + Adenosyl cobinamide | cytosol | 2.5.1.17 | WP_010872563.1 | -
ATP:cob(I)alamin Co-beta-adenosyltransferase | ATP + Cbl -> Calomide + Triphosphate | cytosol | 2.5.1.17 | WP_010872563.1 | -
Fe(II):oxygen oxidoreductase | O2 + 4 H+ + 4 Fe2+ -> 2 H2O + 4 fe3 | cytosol | 1.16.3.1 | WP_010874119.1 or WP_014407079.1 | -
Nicotinate-nucleotide:dimethylbenzimidazole phospho-D-ribosyltransferase | Nicotinate ribonucleotide + Dimethylbenzimidazole <-> H+ + Niacin + alpha-Ribazole 5'-phosphate | cytosol | 2.4.2.21 | WP_010871651.1 | -
alpha-ribazole 5-phosphate phosphatase | H2O + alpha-Ribazole 5'-phosphate -> Phosphate + alpha-Ribazole | cytosol | 3.1.3.73 | WP_010873603.1 or WP_010872124.1 | -
S-Adenosyl-L-methionine:uroporphyrin-III C-methyltransferase | NAD + Precorrin 2 -> NADH + 2 H+ + Sirohydrochlorin | cytosol | 1.3.1.76 | - | -
sirohydrochlorin cobalt-lyase | Co2+ + Sirohydrochlorin <-> 2 H+ + Cobalt-precorrin 2 | cytosol | 4.99.1.3 | WP_020862261.1 or WP_010874018.1 | -
S-Adenosyl-L-methionine:uroporphyrin-III C-methyltransferase | Sirohydrochlorin + Fe2+ -> 2 H+ + Siroheme | cytosol | 4.99.1.4 | - | -
7(1)-hydroxychlorophyll-a:NADP+ oxidoreductase | 7(1)-Hydroxychlorophyll a + NADP -> Chlorophyll b + NADPH + H+ | cytosol | 1.1.1.294 | - | -

Genes: WP_010871668.1, WP_010871795.1, WP_010871417.1, WP_010874048.1, WP_010871331.1, WP_010873200.1, WP_010872335.1, WP_010873292.1, WP_010872563.1, WP_010873507.1, WP_010873656.1, WP_010872804.1, WP_010872691.1, WP_014407088.1, WP_010873440.1, WP_010873413.1, WP_014407147.1, WP_010873808.1, WP_010873930.1, WP_010873019.1, WP_010871211.1, WP_010872843.1, WP_010872841.1, WP_010871508.1, WP_020862261.1, WP_010874018.1, WP_010872819.1, WP_010872023.1, WP_020861568.1, WP_010873603.1, WP_010872124.1, WP_010871493.1, WP_010873582.1, WP_010871650.1, WP_010874119.1, WP_014407079.1, WP_010871651.1, WP_010873869.1, WP_010872368.1, WP_010873751.1, WP_010871348.1, WP_010874036.1, WP_010872319.1